Reactions with no subsystem in Rubrobacter xylanophilus DSM 9941 (part 2 of 2)
Subsystem of KBase model GCF_000014185.1, a genome-scale metabolic model of Rubrobacter xylanophilus DSM 9941. It holds 212 reactions and 196 genes.

100. 6-methyl-trans-oct-2-enoyl-ACP:NAD+ oxidoreductase (A-specific) (rxn05434_c0), EC 1.3.1.0
   NADH + H+ + 6-methyl-trans-oct-2-enoyl-ACP -> NAD + 6-methyl-octanoyl-ACP  (cytosol)
   Genes: RXYL_RS04280

101. 6-methyl-octanoyl-ACP:malonyl-[acyl-carrier-protein] C-acyltransferase (decarboxylating) (rxn05367_c0), EC 2.3.1.0
   Malonyl-acyl-carrierprotein- + 6-methyl-octanoyl-ACP -> CO2 + ACP + 8-methyl-3-oxo-decanoyl-ACP  (cytosol)
   Genes: RXYL_RS07020 and RXYL_RS05500 and RXYL_RS07045

102. 8-methyl-3-oxo-decanoyl-ACP:NADP+ oxidoreductase (rxn05368_c0), EC 1.1.1.0
   NADPH + H+ + 8-methyl-3-oxo-decanoyl-ACP <-> NADP + 8-methyl-3-hydroxy-decanoyl-ACP  (cytosol)
   Genes: RXYL_RS09430 and RXYL_RS07035 and RXYL_RS03145 and RXYL_RS15760 and RXYL_RS12110 and RXYL_RS02675 and RXYL_RS02775 and RXYL_RS15000 and RXYL_RS12005 and RXYL_RS11710 and RXYL_RS02585

103. 8-methyl-3-hydroxy-decanoyl-ACP hydro-lyase (rxn05369_c0), EC 4.2.1.0
   8-methyl-3-hydroxy-decanoyl-ACP -> H2O + 8-methyl-trans-dec-2-enoyl-ACP  (cytosol)

104. 8-methyl-trans-dec-2-enoyl-ACP:NAD+ oxidoreductase (A-specific) (rxn05435_c0), EC 1.3.1.0
   NADH + H+ + 8-methyl-trans-dec-2-enoyl-ACP -> NAD + 8-methyl-decanoyl-ACP  (cytosol)
   Genes: RXYL_RS04280

105. 8-methyl-decanoyl-ACP:malonyl-[acyl-carrier-protein] C-acyltransferase (decarboxylating) (rxn05371_c0), EC 2.3.1.0
   Malonyl-acyl-carrierprotein- + 8-methyl-decanoyl-ACP -> CO2 + ACP + 10-methyl-3-oxo-dodecanoyl-ACP  (cytosol)
   Genes: RXYL_RS07020 and RXYL_RS05500 and RXYL_RS07045

106. 10-methyl-3-oxo-dodecanoyl-ACP:NADP+ oxidoreductase (rxn05372_c0), EC 1.1.1.0
   NADPH + H+ + 10-methyl-3-oxo-dodecanoyl-ACP <-> NADP + 10-methyl-3-hydroxy-dodecanoyl-ACP  (cytosol)
   Genes: RXYL_RS09430 and RXYL_RS07035 and RXYL_RS03145 and RXYL_RS15760 and RXYL_RS12110 and RXYL_RS12005 and RXYL_RS02675 and RXYL_RS02775 and RXYL_RS15000 and RXYL_RS02585 and RXYL_RS11710

107. 10-methyl-3-hydroxy-dodecanoyl-ACP hydro-lyase (rxn05373_c0), EC 4.2.1.0
   10-methyl-3-hydroxy-dodecanoyl-ACP -> H2O + 10-methyl-trans-dodec-2-enoyl-ACP  (cytosol)

108. 10-methyl-trans-dodec-2-enoyl-ACP:NAD+ oxidoreductase (A-specific) (rxn05436_c0), EC 1.3.1.0
   NADH + H+ + 10-methyl-trans-dodec-2-enoyl-ACP -> NAD + 10-methyl-dodecanoyl-ACP  (cytosol)
   Genes: RXYL_RS04280

109. 10-methyl-dodecanoyl-ACP:malonyl-[acyl-carrier-protein] C-acyltransferase (decarboxylating) (rxn05375_c0), EC 2.3.1.0
   Malonyl-acyl-carrierprotein- + 10-methyl-dodecanoyl-ACP -> CO2 + ACP + 12-methyl-3-oxo-tetra-decanoyl-ACP  (cytosol)
   Genes: RXYL_RS07020 and RXYL_RS05500 and RXYL_RS07045

110. 12-methyl-3-oxo-tetra-decanoyl-ACP:NADP+ oxidoreductase (rxn05376_c0), EC 1.1.1.0
   NADPH + H+ + 12-methyl-3-oxo-tetra-decanoyl-ACP <-> NADP + 12-methyl-3-hydroxy-tetra-decanoyl-ACP  (cytosol)
   Genes: RXYL_RS09430 and RXYL_RS07035 and RXYL_RS03145 and RXYL_RS15760 and RXYL_RS12110 and RXYL_RS02675 and RXYL_RS02775 and RXYL_RS15000 and RXYL_RS12005 and RXYL_RS11710 and RXYL_RS02585

111. 12-methyl-3-hydroxy-tetra-decanoyl-ACP hydro-lyase (rxn05377_c0), EC 4.2.1.0
   12-methyl-3-hydroxy-tetra-decanoyl-ACP -> H2O + 12-methyl-trans-tetra-dec-2-enoyl-ACP  (cytosol)

112. 12-methyl-trans-tetra-dec-2-enoyl-ACP:NAD+ oxidoreductase (A-specific) (rxn05437_c0), EC 1.3.1.0
   NADH + H+ + 12-methyl-trans-tetra-dec-2-enoyl-ACP -> NAD + 12-methyl-tetra-decanoyl-ACP  (cytosol)
   Genes: RXYL_RS04280

113. 12-methyl-tetra-decanoyl-ACP:malonyl-[acyl-carrier-protein] C-acyltransferase (decarboxylating) (rxn05379_c0), EC 2.3.1.0
   Malonyl-acyl-carrierprotein- + 12-methyl-tetra-decanoyl-ACP -> CO2 + ACP + 14-methyl-3-oxo-hexa-decanoyl-ACP  (cytosol)
   Genes: RXYL_RS07020 and RXYL_RS05500 and RXYL_RS07045

114. 14-methyl-3-oxo-hexa-decanoyl-ACP:NADP+ oxidoreductase (rxn05380_c0), EC 1.1.1.0
   NADPH + H+ + 14-methyl-3-oxo-hexa-decanoyl-ACP <-> NADP + 14-methyl-3-hydroxy-hexa-decanoyl-ACP  (cytosol)
   Genes: RXYL_RS09430 and RXYL_RS07035 and RXYL_RS03145 and RXYL_RS15760 and RXYL_RS12110 and RXYL_RS02675 and RXYL_RS02775 and RXYL_RS15000 and RXYL_RS12005 and RXYL_RS11710 and RXYL_RS02585

115. 14-methyl-3-hydroxy-hexa-decanoyl-ACP hydro-lyase (rxn05381_c0), EC 4.2.1.0
   14-methyl-3-hydroxy-hexa-decanoyl-ACP -> H2O + 14-methyl-trans-hexa-dec-2-enoyl-ACP  (cytosol)

116. 14-methyl-trans-hexa-dec-2-enoyl-ACP:NAD+ oxidoreductase (A-specific) (rxn05438_c0), EC 1.3.1.0
   NADH + H+ + 14-methyl-trans-hexa-dec-2-enoyl-ACP -> NAD + 14-methyl-hexa-decanoyl-ACP  (cytosol)
   Genes: RXYL_RS04280

117. anteisoheptadecanoyl-lipoteichoic acid synthesis (n=24), linked, N-acetylglucosamine substituted (rxn10311_c0), EC 2.7.8.-
   24 UDP-N-acetylglucosamine + Anteisoheptadecanoyllipoteichoic acid (n=24), linked, unsubstituted <-> 24 UDP + Anteisoheptadecanoyllipoteichoic acid (n=24), linked, N-acetyl-D-glucosamine  (cytosol)
   Genes: RXYL_RS15430

118. citrate hydroxymutase (rxn00973_c0), EC 4.2.1.3
   Citrate <-> Isocitrate  (cytosol)
   Genes: RXYL_RS14095 and RXYL_RS03080

119. DNA replication (rxn13783_c0)
   -> DNA replication  (cytosol)
   Genes: RXYL_RS04140 and RXYL_RS07055 and RXYL_RS16530 and RXYL_RS00220 and RXYL_RS00005 and RXYL_RS07475 and RXYL_RS07730 and RXYL_RS00240 and RXYL_RS00025 and RXYL_RS11535 and RXYL_RS00010 and RXYL_RS01645 and RXYL_RS16435 and RXYL_RS09855 and RXYL_RS16445 and RXYL_RS07345 and RXYL_RS05575 and RXYL_RS16520 and RXYL_RS12260 and RXYL_RS16605

120. aminopeptidase (rxn12637_c0), EC 3.4.13.18
   H2O + gly-asp-L <-> Glycine + L-Aspartate  (cytosol)
   Genes: RXYL_RS10710 or RXYL_RS05720

121. Gly-Phe aminopeptidase (rxn12846_c0), EC 3.4.11.2
   H2O + Gly-Phe <-> Glycine + L-Phenylalanine  (cytosol)
   Genes: RXYL_RS10710 or RXYL_RS05720

122. aminopeptidase (rxn12641_c0), EC 3.4.13.18
   H2O + L-alanylglycine <-> Glycine + L-Alanine  (cytosol)
   Genes: RXYL_RS10710 or RXYL_RS05720

123. Gly-Try aminopeptidase (rxn12847_c0), EC 3.4.11.2
   H2O + Gly-Tyr <-> Glycine + L-Tyrosine  (cytosol)
   Genes: RXYL_RS10710 or RXYL_RS05720

124. aminopeptidase (rxn12646_c0), EC 3.4.13.18
   H2O + Gly-Gln <-> Glycine + L-Glutamine  (cytosol)
   Genes: RXYL_RS10710 or RXYL_RS05720

125. Gly-Cys aminopeptidase (rxn12844_c0), EC 3.4.11.2
   H2O + Gly-Cys <-> Glycine + L-Cysteine  (cytosol)
   Genes: RXYL_RS10710 or RXYL_RS05720

126. methionyl aminopeptidase (rxn12634_c0)
   H2O + gly-glu-L <-> L-Glutamate + Glycine  (cytosol)
   Genes: RXYL_RS10710 or RXYL_RS05720

127. 10-Formyltetrahydrofolate:L-glutamate ligase (ADP-forming) (rxn01210_c0), EC 6.3.2.12, 6.3.2.17
   ATP + L-Glutamate + 10-Formyltetrahydrofolate -> ADP + Phosphate + H+ + 10-Formyl-THF-L-glutamate  (cytosol)
   Genes: RXYL_RS07815

128. methionyl aminopeptidase (rxn12640_c0)
   H2O + ala-L-glu-L <-> L-Glutamate + L-Alanine  (cytosol)
   Genes: RXYL_RS10710 or RXYL_RS05720

129. 4-Hydroxy-L-glutamate:2-oxoglutarate aminotransferase (rxn02339_c0), EC 2.6.1.23
   2-Oxoglutarate + 4-Hydroxy-L-glutamate <-> L-Glutamate + 4-Hydroxy-2-oxoglutarate  (cytosol)
   Genes: RXYL_RS00705 and RXYL_RS16565

130. gamma-glutamyltranspeptidase family protein (rxn02792_c0), EC 2.3.2.2
   L-Glutamate + H+ + L-3-Cyanoalanine -> H2O + CO2 + gamma-Glutamyl-3-aminopropiononitrile  (cytosol)
   Genes: RXYL_RS01485 and RXYL_RS06445

131. methionyl aminopeptidase (rxn12644_c0)
   H2O + ala-L-Thr-L <-> L-Alanine + L-Threonine  (cytosol)
   Genes: RXYL_RS10710 or RXYL_RS05720

132. aminopeptidase (rxn12639_c0), EC 3.4.13.18
   H2O + Ala-Gln <-> L-Alanine + L-Glutamine  (cytosol)
   Genes: RXYL_RS10710 or RXYL_RS05720

133. aminopeptidase (rxn12633_c0), EC 3.4.13.18
   H2O + ala-L-asp-L <-> L-Alanine + L-Aspartate  (cytosol)
   Genes: RXYL_RS10710 or RXYL_RS05720

134. aminopeptidase (rxn12642_c0), EC 3.4.13.18
   H2O + Ala-His <-> L-Alanine + L-Histidine  (cytosol)
   Genes: RXYL_RS10710 or RXYL_RS05720

135. methionyl aminopeptidase (rxn12636_c0)
   H2O + H+ + met-L-ala-L <-> L-Alanine + L-Methionine  (cytosol)
   Genes: RXYL_RS10710 or RXYL_RS05720

136. aminopeptidase (rxn12635_c0), EC 3.4.13.18
   H2O + Gly-Met <-> Glycine + L-Methionine  (cytosol)
   Genes: RXYL_RS10710 or RXYL_RS05720

137. Gly-Leu aminopeptidase (rxn12845_c0), EC 3.4.11.2
   H2O + Gly-Leu <-> Glycine + L-Leucine  (cytosol)
   Genes: RXYL_RS10710 or RXYL_RS05720

138. methionyl aminopeptidase (rxn12645_c0)
   H2O + gly-asn-L <-> Glycine + L-Asparagine  (cytosol)
   Genes: RXYL_RS10710 or RXYL_RS05720

139. NAD kinase (dTTP) (rxn10060_c0), EC 2.7.1.23
   NAD + TTP <-> NADP + H+ + dTDP  (cytosol)
   Genes: RXYL_RS07400

140. palmitoyl-lipoteichoic acid synthesis (n=24), linked, N-acetylglucosamine substituted (rxn10307_c0), EC 2.7.8.-
   24 UDP-N-acetylglucosamine + Palmitoyllipoteichoic acid (n=24), linked, unsubstituted <-> 24 UDP + Palmitoyllipoteichoic acid (n=24), linked, N-acetyl-D-glucosamine  (cytosol)
   Genes: RXYL_RS15430

141. methionyl aminopeptidase (rxn12638_c0)
   H2O + gly-pro-L -> Glycine + L-Proline  (cytosol)
   Genes: RXYL_RS10710 or RXYL_RS05720

142. (S)-2-methylbutanoyl-CoA:oxygen 2,3-oxidoreductase (rxn02268_c0), EC 1.3.99.2
   O2 + 2 2-Methylbutyryl-CoA <-> 2 H2O + 2 Tiglyl-CoA  (cytosol)
   Genes: RXYL_RS12460

143. FACOAL150(anteiso) (rxn05248_c0), EC 6.2.1.3
   ATP + CoA + fa4 -> PPi + AMP + fa4coa  (cytosol)
   Genes: RXYL_RS08840 and RXYL_RS12335 and RXYL_RS11730 and RXYL_RS01780 and RXYL_RS11945 and RXYL_RS01870 and RXYL_RS10340 and RXYL_RS10300 and RXYL_RS01865

144. pyruvate ferredoxin oxidoreductase (rxn05938_c0), EC 1.2.7.1
   CO2 + Acetyl-CoA + H+ + Reducedferredoxin <-> CoA + Pyruvate + Oxidizedferredoxin  (cytosol)
   Genes: RXYL_RS16315 or RXYL_RS04635 or RXYL_RS16315

145. 2-Acetolactate pyruvate-lyase (carboxylating) (rxn02185_c0), EC 2.2.1.6
   TPP + ALCTT <-> Pyruvate + 2-Hydroxyethyl-ThPP  (cytosol)
   Genes: RXYL_RS15605 and RXYL_RS15610

146. (S)-2-Aceto-2-hydroxybutanoate pyruvate-lyase (carboxylating) (rxn03194_c0), EC 2.2.1.6
   2-Oxobutyrate + 2-Hydroxyethyl-ThPP <-> TPP + 2-Aceto-2-hydroxybutanoate  (cytosol)
   Genes: RXYL_RS15605 and RXYL_RS15610

147. anteisopentadecanoyl-lipoteichoic acid synthesis (n=24), linked, N-acetylglucosamine substituted (rxn10314_c0), EC 2.7.8.-
   24 UDP-N-acetylglucosamine + Anteisopentadecanoyllipoteichoic acid (n=24), linked, unsubstituted <-> 24 UDP + Anteisopentadecanoyllipoteichoic acid (n=24), linked, N-acetyl-D-glucosamine  (cytosol)
   Genes: RXYL_RS15430

148. NCAIR synthetase and NCAIR mutase (rxn05229_c0)
   ATP + H2CO3 + AIR -> ADP + Phosphate + H+ + 5'-Phosphoribosyl-4-carboxy-5-aminoimidazole  (cytosol)
   Genes: RXYL_RS01285 and RXYL_RS01290

149. FMN-dependent monooxygenase (hexanesulfonate) (rxn10067_c0)
   O2 + FMNH2 + hexanesulfonate -> H2O + FMN + H+ + Sulfite + hexanal  (cytosol)
   Genes: RXYL_RS09030

150. 14-methyl-trans-pentadec-2-enoyl-ACP:NAD+ oxidoreductase (A-specific) (rxn05450_c0), EC 1.3.1.0
   NADH + H+ + 14-methyl-trans-pentadec-2-enoyl-ACP -> NAD + 14-methyl-pentadecanoyl-ACP  (cytosol)
   Genes: RXYL_RS04280

151. Acetyl-CoA:carbon-dioxide ligase (ADP-forming) (rxn06673_c0), EC 6.4.1.2
   Acetyl-CoA + Carboxybiotin-carboxyl-carrier protein -> Malonyl-CoA + Holo-[carboxylase]  (cytosol)
   Genes: RXYL_RS01200 and RXYL_RS10475 and RXYL_RS12380 and RXYL_RS10470

152. 10-methyl-trans-undec-2-enoyl-ACP:NAD+ oxidoreductase (A-specific) (rxn05448_c0), EC 1.3.1.0
   NADH + H+ + 10-methyl-trans-undec-2-enoyl-ACP -> NAD + 10-methyl-undecanoyl-ACP  (cytosol)
   Genes: RXYL_RS04280

153. 10-methyl-undecanoyl-ACP:malonyl-[acyl-carrier-protein] C-acyltransferase (decarboxylating) (rxn05425_c0), EC 2.3.1.0
   Malonyl-acyl-carrierprotein- + 10-methyl-undecanoyl-ACP -> CO2 + ACP + 12-methyl-3-oxo-tridecanoyl-ACP  (cytosol)
   Genes: RXYL_RS07020 and RXYL_RS05500 and RXYL_RS07045

154. 12-methyl-3-oxo-tridecanoyl-ACP:NADP+ oxidoreductase (rxn05426_c0), EC 1.1.1.0
   NADPH + H+ + 12-methyl-3-oxo-tridecanoyl-ACP <-> NADP + 12-methyl-3-hydroxy-tridecanoyl-ACP  (cytosol)
   Genes: RXYL_RS09430 and RXYL_RS07035 and RXYL_RS03145 and RXYL_RS15760 and RXYL_RS12110 and RXYL_RS02675 and RXYL_RS02775 and RXYL_RS15000 and RXYL_RS12005 and RXYL_RS11710 and RXYL_RS02585

155. 6-methyl-trans-hept-2-enoyl-ACP:NAD+ oxidoreductase (A-specific) (rxn05446_c0), EC 1.3.1.0
   NADH + H+ + 6-methyl-trans-hept-2-enoyl-ACP -> NAD + 6-methyl-heptanoyl-ACP  (cytosol)
   Genes: RXYL_RS04280

156. 6-methyl-heptanoyl-ACP:malonyl-[acyl-carrier-protein] C-acyltransferase (decarboxylating) (rxn05417_c0), EC 2.3.1.0
   Malonyl-acyl-carrierprotein- + 6-methyl-heptanoyl-ACP -> CO2 + ACP + 8-methyl-3-oxo-nonanoyl-ACP  (cytosol)
   Genes: RXYL_RS07020 and RXYL_RS05500 and RXYL_RS07045

157. 8-methyl-3-oxo-nonanoyl-ACP:NADP+ oxidoreductase (rxn05418_c0), EC 1.1.1.0
   NADPH + H+ + 8-methyl-3-oxo-nonanoyl-ACP <-> NADP + 8-methyl-3-hydroxy-nonanoyl-ACP  (cytosol)
   Genes: RXYL_RS09430 and RXYL_RS07035 and RXYL_RS03145 and RXYL_RS15760 and RXYL_RS12110 and RXYL_RS12005 and RXYL_RS02675 and RXYL_RS02775 and RXYL_RS15000 and RXYL_RS02585 and RXYL_RS11710

158. guanylate kinase (GMP:dATP) (rxn09562_c0)
   H+ + dATP + GMP <-> GDP + dADP  (cytosol)
   Genes: RXYL_RS07495

159. RNA transcription (rxn13784_c0)
   -> RNA transcription  (cytosol)
   Genes: RXYL_RS16050 and RXYL_RS03355 and RXYL_RS07085 and RXYL_RS04415 and RXYL_RS09205 and RXYL_RS10850 and RXYL_RS06255 and RXYL_RS14000 and RXYL_RS05135 and RXYL_RS10680 and RXYL_RS07180 and RXYL_RS11565 and RXYL_RS07050 and RXYL_RS13140 and RXYL_RS10855

160. aldehyde dehydrogenase (aminoacetaldehyde, NAD) (rxn05735_c0)
   H2O + NAD + Aminoacetaldehyde -> NADH + Glycine + 2 H+  (cytosol)
   Genes: RXYL_RS11935 and RXYL_RS11330 and RXYL_RS03800 and RXYL_RS04550 and RXYL_RS14615 and RXYL_RS02740

161. aminopeptidase (rxn12643_c0), EC 3.4.13.18
   H2O + Ala-Leu -> L-Alanine + L-Leucine  (cytosol)
   Genes: RXYL_RS10710 or RXYL_RS05720

162. FACOAL170(anteiso) (rxn05251_c0), EC 6.2.1.3
   ATP + CoA + fa12 -> PPi + AMP + fa12coa  (cytosol)
   Genes: RXYL_RS08840 and RXYL_RS12335 and RXYL_RS11730 and RXYL_RS01780 and RXYL_RS11945 and RXYL_RS01870 and RXYL_RS10340 and RXYL_RS10300 and RXYL_RS01865

163. Protein biosynthesis (rxn13782_c0)
   -> Protein biosynthesis  (cytosol)
   Genes: RXYL_RS10690 and RXYL_RS10800 and RXYL_RS10700 and RXYL_RS04185 and RXYL_RS10860 and RXYL_RS06645 and RXYL_RS07765 and RXYL_RS06930 and RXYL_RS10640 and RXYL_RS10770 and RXYL_RS06630 and RXYL_RS10870 and RXYL_RS07770 and RXYL_RS07725 and RXYL_RS07820 and RXYL_RS06890 and RXYL_RS01395 and RXYL_RS04165 and RXYL_RS10780 and RXYL_RS06675 and RXYL_RS07215 and RXYL_RS10865 and RXYL_RS07465 and RXYL_RS10725 and RXYL_RS07120 and RXYL_RS10795 and RXYL_RS10840 and RXYL_RS10805 and RXYL_RS08450 and RXYL_RS06620 and RXYL_RS04160 and RXYL_RS11000 and RXYL_RS06650 and RXYL_RS10695 and RXYL_RS10675 and RXYL_RS10935 and RXYL_RS10815 and RXYL_RS10775 and RXYL_RS10745 and RXYL_RS10730 and RXYL_RS05525 and RXYL_RS04270 and RXYL_RS13120 and RXYL_RS10825 and RXYL_RS10755 and RXYL_RS10765 and RXYL_RS10740 and RXYL_RS08425 and RXYL_RS14260 and RXYL_RS10645 and RXYL_RS15985 and RXYL_RS10810 and RXYL_RS06635 and RXYL_RS10845 and RXYL_RS07010 and RXYL_RS10735 and RXYL_RS10930 and RXYL_RS10790 and RXYL_RS10750 and RXYL_RS06835 and RXYL_RS07090 and RXYL_RS10820 and RXYL_RS07070 and RXYL_RS10685 and RXYL_RS12180 and RXYL_RS10785 and RXYL_RS04265 and RXYL_RS10760

164. FMNH2-dependent monooxygenase (butanesulfonate) (rxn08470_c0), EC 1.14.14.5
   O2 + FMNH2 + butanesulfonate -> H2O + FMN + H+ + Sulfite + Butanal  (cytosol)
   Genes: RXYL_RS09030

165. 2-Acetolactate methylmutase (rxn02187_c0), EC 5.4.99.3
   ALCTT <-> 2-Oxo-3-hydroxyisovalerate  (cytosol)
   Genes: RXYL_RS15615

166. 3-Oxooctodecanoyl-ACP:malonyl-[acyl-carrier-protein] C-acyltransferase (decarboxylating) (rxn05460_c0), EC 2.3.1.0
   hexadecanoyl-acp + Malonyl-acyl-carrierprotein- -> CO2 + ACP + 3-Oxooctodecanoyl-ACP  (cytosol)
   Genes: RXYL_RS07020 and RXYL_RS05500 and RXYL_RS07045

167. 3-Hydroxyoctodecanoyl-ACP:NADP+ oxidoreductase (rxn05461_c0), EC 1.1.1.0
   NADPH + H+ + 3-Oxooctodecanoyl-ACP <-> NADP + 3-Hydroxyoctodecanoyl-ACP  (cytosol)
   Genes: RXYL_RS09430 and RXYL_RS07035 and RXYL_RS03145 and RXYL_RS15760 and RXYL_RS12110 and RXYL_RS02675 and RXYL_RS02775 and RXYL_RS15000 and RXYL_RS12005 and RXYL_RS11710 and RXYL_RS02585

168. isopentadecanoyl-lipoteichoic acid synthesis (n=24), linked, N-acetylglucosamine substituted (rxn10313_c0), EC 2.7.8.-
   24 UDP-N-acetylglucosamine + Isopentadecanoyllipoteichoic acid (n=24), linked, unsubstituted <-> 24 UDP + Isopentadecanoyllipoteichoic acid (n=24), linked, N-acetyl-D-glucosamine  (cytosol)
   Genes: RXYL_RS15430

169. rxn04132 (rxn04132_c0)
   H2O + 5-Hydroxyisourate -> CO2 + H+ + (R)-Allantoin  (cytosol)

170. D-glucose aldose-ketose-isomerase (rxn00223_c0), EC 5.3.1.5
   D-Glucose <-> D-Fructose  (cytosol)
   Genes: RXYL_RS02025

171. ATP:D-fructose 6-phosphotransferase (rxn00547_c0), EC 2.7.1.1, 2.7.1.4
   ATP + D-Fructose <-> ADP + H+ + D-fructose-6-phosphate  (cytosol)
   Genes: RXYL_RS12940

172. D-mannose-6-phosphate aldose-ketose-isomerase (rxn00559_c0), EC 5.3.1.8
   D-mannose-6-phosphate <-> D-fructose-6-phosphate  (cytosol)
   Genes: RXYL_RS00930 and RXYL_RS12945

173. D-glucose-6-phosphate aldose-ketose-isomerase (rxn00558_c0), EC 5.3.1.9
   D-glucose-6-phosphate <-> D-fructose-6-phosphate  (cytosol)
   Genes: RXYL_RS13365

174. ATP:5-dehydro-2-deoxy-D-gluconate 6-phosphotransferase (rxn03932_c0)
   ATP + DKH <-> ADP + H+ + DKHP  (cytosol)
   Genes: RXYL_RS08735 and RXYL_RS08790

175. isoheptadecanoyl-lipoteichoic acid synthesis (n=24), linked, N-acetylglucosamine substituted (rxn10310_c0), EC 2.7.8.-
   24 UDP-N-acetylglucosamine + Isoheptadecanoyllipoteichoic acid (n=24), linked, unsubstituted <-> 24 UDP + Isoheptadecanoyllipoteichoic acid (n=24), linked, N-acetyl-D-glucosamine  (cytosol)
   Genes: RXYL_RS15430

176. FACOAL140(ISO) (rxn05247_c0), EC 6.2.1.3
   ATP + CoA + fa1 -> PPi + AMP + fa1coa  (cytosol)
   Genes: RXYL_RS08840 and RXYL_RS12335 and RXYL_RS11730 and RXYL_RS01780 and RXYL_RS11945 and RXYL_RS01870 and RXYL_RS10340 and RXYL_RS10300 and RXYL_RS01865

177. malonate carboxy-lyase (biotin-independent/biotin-dependent) (rxn12206_c0), EC 4.1.1.88, 4.1.1.89
   H+ + Malonate -> CO2 + Acetate  (cytosol)
   Genes: RXYL_RS05750

178. 4-methyl-trans-pent-2-enoyl-ACP:NAD+ oxidoreductase (A-specific) (rxn05445_c0), EC 1.3.1.0
   NADH + H+ + 4-methyl-trans-pent-2-enoyl-ACP -> NAD + 4-methyl-pentanoyl-ACP  (cytosol)
   Genes: RXYL_RS04280

179. 4-methyl-pentanoyl-ACP:malonyl-[acyl-carrier-protein] C-acyltransferase (decarboxylating) (rxn05413_c0), EC 2.3.1.0
   Malonyl-acyl-carrierprotein- + 4-methyl-pentanoyl-ACP -> CO2 + ACP + 6-methyl-3-oxo-heptanoyl-ACP  (cytosol)
   Genes: RXYL_RS07020 and RXYL_RS05500 and RXYL_RS07045

180. 6-methyl-3-oxo-heptanoyl-ACP:NADP+ oxidoreductase (rxn05414_c0), EC 1.1.1.0
   NADPH + H+ + 6-methyl-3-oxo-heptanoyl-ACP <-> NADP + 6-methyl-3-hydroxy-heptanoyl-ACP  (cytosol)
   Genes: RXYL_RS09430 and RXYL_RS07035 and RXYL_RS03145 and RXYL_RS15760 and RXYL_RS12110 and RXYL_RS12005 and RXYL_RS02675 and RXYL_RS02775 and RXYL_RS15000 and RXYL_RS02585 and RXYL_RS11710

181. 12-methyl-trans-tridec-2-enoyl-ACP:NAD+ oxidoreductase (A-specific) (rxn05449_c0), EC 1.3.1.0
   NADH + H+ + 12-methyl-trans-tridec-2-enoyl-ACP -> NAD + 12-methyl-tridecanoyl-ACP  (cytosol)
   Genes: RXYL_RS04280

182. 12-methyl-tridecanoyl-ACP:malonyl-[acyl-carrier-protein] C-acyltransferase (decarboxylating) (rxn05429_c0), EC 2.3.1.0
   Malonyl-acyl-carrierprotein- + 12-methyl-tridecanoyl-ACP -> CO2 + ACP + 14-methyl-3-oxo-pentadecanoyl-ACP  (cytosol)
   Genes: RXYL_RS07020 and RXYL_RS05500 and RXYL_RS07045

183. 14-methyl-3-oxo-pentadecanoyl-ACP:NADP+ oxidoreductase (rxn05430_c0), EC 1.1.1.0
   NADPH + H+ + 14-methyl-3-oxo-pentadecanoyl-ACP <-> NADP + 14-methyl-3-hydroxy-pentadecanoyl-ACP  (cytosol)
   Genes: RXYL_RS09430 and RXYL_RS07035 and RXYL_RS03145 and RXYL_RS15760 and RXYL_RS12110 and RXYL_RS02675 and RXYL_RS02775 and RXYL_RS15000 and RXYL_RS12005 and RXYL_RS11710 and RXYL_RS02585

184. Glycerone phosphate phosphohydrolase (alkaline optimum) (rxn00743_c0), EC 3.1.3.1, 3.1.3.2
   H2O + Glycerone-phosphate -> Phosphate + Glycerone  (cytosol)
   Genes: RXYL_RS02255

185. glycerol-3-phosphate: acyl-coa acyltransferase (16:0) (rxn10202_c0), EC 2.3.1.15
   H+ + Glycerol-3-phosphate + Palmitoyl-CoA -> CoA + 1-hexadecanoyl-sn-glycerol 3-phosphate  (cytosol)
   Genes: RXYL_RS07015 and RXYL_RS10605

186. palmitoyl-1-acylglycerol-3-phosphate O-acyltransferase (rxn10211_c0), EC 2.3.1.51
   Palmitoyl-CoA + 1-hexadecanoyl-sn-glycerol 3-phosphate -> CoA + 1,2-dihexadecanoyl-sn-glycerol 3-phosphate  (cytosol)
   Genes: RXYL_RS07325

187. 4a-hydroxytetrahydrobiopterin hydro-lyase (rxn03236_c0), EC 4.2.1.96
   4a-Hydroxytetrahydrobiopterin <-> H2O + Dihydrobiopterin  (cytosol)
   Genes: RXYL_RS10255

188. FACOAL170(ISO) (rxn05252_c0), EC 6.2.1.3
   ATP + CoA + fa11 -> PPi + AMP + fa11coa  (cytosol)
   Genes: RXYL_RS08840 and RXYL_RS12335 and RXYL_RS11730 and RXYL_RS01780 and RXYL_RS11945 and RXYL_RS01870 and RXYL_RS10340 and RXYL_RS10300 and RXYL_RS01865

189. stearoyl-lipoteichoic acid synthesis (n=24), linked, N-acetylglucosamine substituted (rxn10309_c0), EC 2.7.8.-
   24 UDP-N-acetylglucosamine + Stearoyllipoteichoic acid (n=24), linked, unsubstituted <-> 24 UDP + Stearoyllipoteichoic acid (n=24), linked, N-acetyl-D-glucosamine  (cytosol)
   Genes: RXYL_RS15430

190. FACOAL150(ISO) (rxn05249_c0), EC 6.2.1.3
   ATP + CoA + fa3 -> PPi + AMP + fa3coa  (cytosol)
   Genes: RXYL_RS08840 and RXYL_RS12335 and RXYL_RS11730 and RXYL_RS01780 and RXYL_RS11945 and RXYL_RS01870 and RXYL_RS10340 and RXYL_RS10300 and RXYL_RS01865

191. Dihydrolipoamide:NAD+ oxidoreductase (rxn01241_c0), EC 1.8.1.4
   NAD + Dihydrolipoamide <-> NADH + H+ + Lipoamide  (cytosol)
   Genes: RXYL_RS12700

192. isohexadecanoyl-lipoteichoic acid synthesis (n=24), linked, N-acetylglucosamine substituted (rxn10315_c0), EC 2.7.8.-
   24 UDP-N-acetylglucosamine + Isohexadecanoyllipoteichoic acid (n=24), linked, unsubstituted <-> 24 UDP + Isohexadecanoyllipoteichoic acid (n=24), linked, N-acetyl-D-glucosamine  (cytosol)
   Genes: RXYL_RS15430

193. 8-methyl-trans-non-2-enoyl-ACP:NAD+ oxidoreductase (A-specific) (rxn05447_c0), EC 1.3.1.0
   NADH + H+ + 8-methyl-trans-non-2-enoyl-ACP -> NAD + 8-methyl-nonanoyl-ACP  (cytosol)
   Genes: RXYL_RS04280

194. 8-methyl-nonanoyl-ACP:malonyl-[acyl-carrier-protein] C-acyltransferase (decarboxylating) (rxn05421_c0), EC 2.3.1.0
   Malonyl-acyl-carrierprotein- + 8-methyl-nonanoyl-ACP -> CO2 + ACP + 10-methyl-3-oxo-undecanoyl-ACP  (cytosol)
   Genes: RXYL_RS07020 and RXYL_RS05500 and RXYL_RS07045

195. 10-methyl-3-oxo-undecanoyl-ACP:NADP+ oxidoreductase (rxn05422_c0), EC 1.1.1.0
   NADPH + H+ + 10-methyl-3-oxo-undecanoyl-ACP <-> NADP + 10-methyl-3-hydroxy-undecanoyl-ACP  (cytosol)
   Genes: RXYL_RS09430 and RXYL_RS07035 and RXYL_RS03145 and RXYL_RS15760 and RXYL_RS12110 and RXYL_RS12005 and RXYL_RS02675 and RXYL_RS02775 and RXYL_RS15000 and RXYL_RS02585 and RXYL_RS11710

196. 1,4-alpha-glucan-branching enzyme (rxn05740_c0)
   Phosphate + Glycogen <-> Glucose-1-phosphate + glycogen(n-1)  (cytosol)
   Genes: RXYL_RS01515

197. rxn04133 (rxn04133_c0)
   H2O + 5-Hydroxyisourate -> CO2 + H+ + Allantoin  (cytosol)

198. Allantoin amidohydrolase (rxn01748_c0), EC 3.5.2.5
   H2O + Allantoin <-> Allantoate  (cytosol)
   Genes: RXYL_RS14205 and RXYL_RS01805

199. Acetamide amidohydrolase (rxn00231_c0), EC 3.5.1.4
   H2O + Acetamide -> NH3 + Acetate  (cytosol)
   Genes: RXYL_RS06415

200. myristoyl-lipoteichoic acid synthesis (n=24), linked, N-acetylglucosamine substituted (rxn10308_c0), EC 2.7.8.-
   24 UDP-N-acetylglucosamine + Myristoyllipoteichoic acid (n=24), linked, unsubstituted <-> 24 UDP + Myristoyllipoteichoic acid (n=24), linked, N-acetyl-D-glucosamine  (cytosol)
   Genes: RXYL_RS15430

201. trans-Octodec-2-enoyl-ACP:NAD+ oxidoreductase (A-specific) (rxn05464_c0), EC 1.3.1.0
   NADH + H+ + trans-Octodec-2-enoyl-ACP -> NAD + Octodecanoyl-ACP  (cytosol)
   Genes: RXYL_RS04280

202. 2-Methylpropanoyl-CoA:oxygen 2,3-oxidoreductase (rxn01923_c0), EC 1.3.99.2
   O2 + 2 Isobutyryl-CoA -> 2 H2O + 2 Methacrylyl-CoA  (cytosol)
   Genes: RXYL_RS12460

203. isotetradecanoyl-lipoteichoic acid synthesis (n=24), linked, N-acetylglucosamine substituted (rxn10312_c0), EC 2.7.8.-
   24 UDP-N-acetylglucosamine + Isotetradecanoyllipoteichoic acid (n=24), linked, unsubstituted <-> 24 UDP + Isotetradecanoyllipoteichoic acid (n=24), linked, N-acetyl-D-glucosamine  (cytosol)
   Genes: RXYL_RS15430

204. 2-octaprenylphenol hydroxylase (rxn12225_c0)
   O2 + 2 2-Octaprenylphenol -> 2 2-Octaprenyl-6-hydroxyphenol  (cytosol)

205. 2-octaprenyl-6-methoxyphenol hydroxylase (rxn12224_c0)
   O2 + 2-Octaprenyl-6-methoxyphenol -> H2O + 2-Octaprenyl-6-methoxy-1,4-benzoquinone  (cytosol)

206. stearoyl-cardiolipin synthase (rxn10336_c0)
   2 Phosphatidylglycerol dioctadecanoyl -> Glycerol + Stearoylcardiolipin (B. subtilis)  (cytosol)

207. rxn12008 (rxn12008_c0), EC 2.5.1.-
   Isopentenyldiphosphate + all-trans-Heptaprenyl diphosphate -> PPi + H+ + Farnesylfarnesylgeraniol  (cytosol)

208. Methyltransferase (rxn11944_c0), EC 2.1.1.-
   S-Adenosyl-L-methionine + Tetrahydropteroyltri-L-glutamate -> S-Adenosyl-homocysteine + H+ + 5-Methyltetrahydropteroyltri-L-glutamate  (cytosol)
   Genes: RXYL_RS04225 and RXYL_RS04220

209. peptide-methionine:thioredoxin-disulfide S-oxidoreductase (rxn07438_c0), EC 1.8.4.12
   H2O + trdox + Peptide-L-methionine <-> trdrd + Peptide-L-methionine (R)-S-oxide  (cytosol)
   Genes: RXYL_RS03290

210. hydrogen peroxide reductase (thioredoxin) (rxn09296_c0), EC 1.11.1.-
   H2O2 + trdrd -> 2 H2O + trdox  (cytosol)
   Genes: RXYL_RS05100 and RXYL_RS16690 and RXYL_RS11510 and RXYL_RS09295

211. S-Adenosyl-L-methionine hydrolase (rxn00125_c0), EC 3.3.1.2
   H+ + 5-Methylthioadenosine + L-Homoserine -> H2O + S-Adenosyl-L-methionine  (cytosol)

212. Spermidine synthase (rxn13085_c0)
   S-Adenosyl-L-methionine + Putrescine -> CO2 + 5-Methylthioadenosine + Spermidine  (cytosol)